One subsystem of Escherichia_coli_K12_SEED_model (Dordt-Statistics-Research/Bacterial-Code), a genome-scale metabolic model of Escherichia coli K-12: 38 reactions and 29 genes.
The model file names no subsystems; reactions are grouped by the subsystem or pathway that their identifiers have in BiGG, VMH, KEGG or MetaCyc, so a group may be only a fragment of its pathway.

1. D Ala D Ala dipeptidase, EC 3.4.13.22
   H2O + Ala-Ala → 2 D-Alanine  (cytosol_0)
   Genes: fig|83333.1.peg.1475

2. CustomReaction
   two disacharide linked murein units, tripeptide crosslinked tetrapeptide (A2pm->D-ala) (middle of chain) + H2O → two linked disacharide tetrapeptide and tripeptide murein units (uncrosslinked, middle of chain)  (periplasm)
   Genes: fig|83333.1.peg.3125 or fig|83333.1.peg.2302 or fig|83333.1.peg.2108

3. CustomReaction
   two linked disacharide tetrapeptide and tripeptide murein units (uncrosslinked, middle of chain) → N-Acetyl-D-glucosamine(anhydrous)N-Acetylmuramyl-tripeptide + N-Acetyl-D-glucosamine(anhydrous)N-Acetylmuramyl-tetrapeptide  (periplasm)
   Genes: fig|83333.1.peg.1179 or fig|83333.1.peg.2528 or fig|83333.1.peg.2914 or fig|83333.1.peg.4300 or fig|83333.1.peg.2769 or fig|83333.1.peg.2656

4. CustomReaction
   N-Acetyl-D-glucosamine(anhydrous)N-Acetylmuramyl-tripeptide + H2O → L-alanine-D-glutamate-meso-2,6-diaminoheptanedioate + N-Acetyl-D-glucosamine(anhydrous)N-Acetylmuramic acid  (periplasm)
   Genes: fig|83333.1.peg.2403 or fig|83333.1.peg.2770 or fig|83333.1.peg.4079

5. tripeptide LalaDgluMdap transport via ABC system periplasm
   L-alanine-D-glutamate-meso-2,6-diaminoheptanedioate [periplasm] + H2O [cytosol_0] + ATP [cytosol_0] → ADP [cytosol_0] + H+ [cytosol_0] + Phosphate [cytosol_0] + L-alanine-D-glutamate-meso-2,6-diaminoheptanedioate [cytosol_0]
   Genes: fig|83333.1.peg.1318 and fig|83333.1.peg.1231 and fig|83333.1.peg.1232 and fig|83333.1.peg.1233 and fig|83333.1.peg.1234

6. L alanyl gamma D glutamyl meso diaminopimelate hydrolase
   H2O + L-alanine-D-glutamate-meso-2,6-diaminoheptanedioate → L-alanine-D-glutamate + meso-2,6-Diaminopimelate  (cytosol_0)
   Genes: fig|83333.1.peg.1314

7. L alanyl gamma glutamate epimerase, EC 5.1.1.20
   L-alanine-D-glutamate ⇌ L-alanine-L-glutamate  (cytosol_0)
   Genes: fig|83333.1.peg.1313

8. L alanyl gamma L glutamate peptidase, EC 3.4.13.18
   H2O + L-alanine-L-glutamate → L-Glutamate + L-Alanine  (cytosol_0)
   Genes: fig|83333.1.peg.232

9. UDP N acetylmuramate L alanyl gamma D glutamyl meso diaminopimelate ligase
   ATP + UDP-MurNAc + L-alanine-D-glutamate-meso-2,6-diaminoheptanedioate → ADP + H+ + UDP-N-acetylmuramoyl-L-alanyl-D-gamma-glutamyl-meso-2-6-diaminopimelate + Phosphate  (cytosol_0)
   Genes: fig|83333.1.peg.4143

10. GlcNAc anhMurNAc transport in via proton symport periplasm
   H+ [periplasm] + N-Acetyl-D-glucosamine(anhydrous)N-Acetylmuramic acid [periplasm] → N-Acetyl-D-glucosamine(anhydrous)N-Acetylmuramic acid [cytosol_0] + H+ [cytosol_0]
   Genes: fig|83333.1.peg.430

11. N Acetyl D glucosamineanhydrousN Acetylmuramyl beta 1 4 N acetylglucosaminidase
   H2O + N-Acetyl-D-glucosamine(anhydrous)N-Acetylmuramic acid → 1,6-anhydrous-N-Acetylmuramate + N-Acetyl-D-glucosamine  (cytosol_0)
   Genes: fig|83333.1.peg.1092

12. ATP N acetyl D glucosamine 6 phosphotransferase, EC 2.7.1.59
   N-Acetyl-D-glucosamine + ATP → N-Acetyl-D-glucosamine 6-phosphate + ADP + H+  (cytosol_0)
   Genes: fig|83333.1.peg.1104

13. 1 6 anhydrous N Acetylmuramate kinase
   1,6-anhydrous-N-Acetylmuramate + H2O + ATP → ADP + MurNAc 6-phosphate + H+  (cytosol_0)
   Genes: fig|83333.1.peg.1626

14. GlcNAc anhMurNAc tripeptide transport in via proton symport periplasm
   N-Acetyl-D-glucosamine(anhydrous)N-Acetylmuramyl-tripeptide [periplasm] + H+ [periplasm] → H+ [cytosol_0] + N-Acetyl-D-glucosamine(anhydrous)N-Acetylmuramyl-tripeptide [cytosol_0]
   Genes: fig|83333.1.peg.430

15. N Acetyl D glucosamineanhydrousN Acetylmuramyl tripeptide amidase
   H2O + N-Acetyl-D-glucosamine(anhydrous)N-Acetylmuramyl-tripeptide → N-Acetyl-D-glucosamine(anhydrous)N-Acetylmuramic acid + L-alanine-D-glutamate-meso-2,6-diaminoheptanedioate  (cytosol_0)
   Genes: fig|83333.1.peg.110

16. N Acetyl D glucosamineanhydrousN Acetylmuramyl tripeptide beta 1 4 N acetylglucosaminidase
   H2O + N-Acetyl-D-glucosamine(anhydrous)N-Acetylmuramyl-tripeptide → N-Acetyl-D-glucosamine + 1,6-anhydrous-N-Acetylmuramyl-tripeptide  (cytosol_0)
   Genes: fig|83333.1.peg.1092

17. anhydrous N Acetylmuramyl tripeptide amidase
   H2O + 1,6-anhydrous-N-Acetylmuramyl-tripeptide → 1,6-anhydrous-N-Acetylmuramate + L-alanine-D-glutamate-meso-2,6-diaminoheptanedioate  (cytosol_0)
   Genes: fig|83333.1.peg.110

18. CustomReaction
   N-Acetyl-D-glucosamine(anhydrous)N-Acetylmuramyl-tetrapeptide + H2O → L-alanine-D-glutamate-meso-2,6-diaminoheptanedioate-D-alanine + N-Acetyl-D-glucosamine(anhydrous)N-Acetylmuramic acid  (periplasm)
   Genes: fig|83333.1.peg.2403 or fig|83333.1.peg.2770 or fig|83333.1.peg.4079

19. CustomReaction
   H2O + L-alanine-D-glutamate-meso-2,6-diaminoheptanedioate-D-alanine → D-Alanine + L-alanine-D-glutamate-meso-2,6-diaminoheptanedioate  (periplasm)
   Genes: unknown gene

20. tetrapeptide LalaDgluMdapDala transport via ABC system periplasm
   H2O [cytosol_0] + L-alanine-D-glutamate-meso-2,6-diaminoheptanedioate-D-alanine [periplasm] + ATP [cytosol_0] → L-alanine-D-glutamate-meso-2,6-diaminoheptanedioate-D-alanine [cytosol_0] + ADP [cytosol_0] + H+ [cytosol_0] + Phosphate [cytosol_0]
   Genes: fig|83333.1.peg.1230 and fig|83333.1.peg.1231 and fig|83333.1.peg.1232 and fig|83333.1.peg.1233 and fig|83333.1.peg.1234

21. tetrapeptide L D carboxypeptidase
   H2O + L-alanine-D-glutamate-meso-2,6-diaminoheptanedioate-D-alanine → D-Alanine + L-alanine-D-glutamate-meso-2,6-diaminoheptanedioate  (cytosol_0)
   Genes: fig|83333.1.peg.1178

22. UDP N acetylmuramate L alanyl gamma D glutamyl meso diaminopimelate D alanine ligase
   L-alanine-D-glutamate-meso-2,6-diaminoheptanedioate-D-alanine + ATP + UDP-MurNAc → UDP-N-acetylmuramoyl-L-alanyl-D-gamma-glutamyl-meso-2,6-diaminopimelate-D-alanine + ADP + H+ + Phosphate  (cytosol_0)
   Genes: fig|83333.1.peg.4143

23. UDP N acetylmuramoyl L alanyl D gamma glutamyl meso 2 6 diaminopimelate D alanine L D carboxypeptidase
   UDP-N-acetylmuramoyl-L-alanyl-D-gamma-glutamyl-meso-2,6-diaminopimelate-D-alanine + H2O → D-Alanine + UDP-N-acetylmuramoyl-L-alanyl-D-gamma-glutamyl-meso-2-6-diaminopimelate  (cytosol_0)
   Genes: fig|83333.1.peg.1178

24. CustomReaction
   N-Acetyl-D-glucosamine(anhydrous)N-Acetylmuramyl-tetrapeptide + H2O → N-Acetyl-D-glucosamine(anhydrous)N-Acetylmuramyl-tripeptide + D-Alanine  (periplasm)
   Genes: unknown gene

25. GlcNAc anhMurNAc tetrapeptide transport in via proton symport periplasm
   H+ [periplasm] + N-Acetyl-D-glucosamine(anhydrous)N-Acetylmuramyl-tetrapeptide [periplasm] → N-Acetyl-D-glucosamine(anhydrous)N-Acetylmuramyl-tetrapeptide [cytosol_0] + H+ [cytosol_0]
   Genes: fig|83333.1.peg.430

26. N Acetyl D glucosamineanhydrousN Acetylmuramyl tetrapeptide amidase
   N-Acetyl-D-glucosamine(anhydrous)N-Acetylmuramyl-tetrapeptide + H2O → N-Acetyl-D-glucosamine(anhydrous)N-Acetylmuramic acid + L-alanine-D-glutamate-meso-2,6-diaminoheptanedioate-D-alanine  (cytosol_0)
   Genes: fig|83333.1.peg.110

27. N Acetyl D glucosamineanhydrousN Acetylmuramyl tetrapeptide L D carboxypeptidase
   N-Acetyl-D-glucosamine(anhydrous)N-Acetylmuramyl-tetrapeptide + H2O → D-Alanine + N-Acetyl-D-glucosamine(anhydrous)N-Acetylmuramyl-tripeptide  (cytosol_0)
   Genes: fig|83333.1.peg.1178

28. N Acetyl D glucosamineanhydrousN Acetylmuramyl tetrapeptide beta 1 4 N acetylglucosaminidase
   N-Acetyl-D-glucosamine(anhydrous)N-Acetylmuramyl-tetrapeptide + H2O → 1,6-anhydrous-N-Acetylmuramyl-tetrapeptide + N-Acetyl-D-glucosamine  (cytosol_0)
   Genes: fig|83333.1.peg.1092

29. anhydrous N Acetylmuramyl tetrapeptide amidase
   1,6-anhydrous-N-Acetylmuramyl-tetrapeptide + H2O → 1,6-anhydrous-N-Acetylmuramate + L-alanine-D-glutamate-meso-2,6-diaminoheptanedioate-D-alanine  (cytosol_0)
   Genes: fig|83333.1.peg.110

30. anhydrous N Acetylmuramyl tetrapeptide L D carboxypeptidase
   1,6-anhydrous-N-Acetylmuramyl-tetrapeptide + H2O → D-Alanine + 1,6-anhydrous-N-Acetylmuramyl-tripeptide  (cytosol_0)
   Genes: fig|83333.1.peg.1178

31. CustomReaction
   H2O + two disacharide linked murein units, pentapeptide crosslinked tetrapeptide (A2pm->D-ala) (middle of chain) → two linked disacharide pentapeptide and tetrapeptide murein units (uncrosslinked, middle of chain)  (periplasm)
   Genes: fig|83333.1.peg.3125 or fig|83333.1.peg.2302 or fig|83333.1.peg.2108

32. CustomReaction
   H2O + three disacharide linked murein units (tetrapeptide crosslinked tetrapeptide (A2pm->D-ala) & tetrapeptide corsslinked tetrapeptide (A2pm->D-ala)) (middle of chain) → three disacharide linked murein units (tetrapeptide crosslinked tetrapeptide (A2pm->D-ala), one uncrosslinked tetrapaptide) (middle of chain)  (periplasm)
   Genes: fig|83333.1.peg.3125 or fig|83333.1.peg.2302 or fig|83333.1.peg.2108

33. CustomReaction
   three disacharide linked murein units (tetrapeptide crosslinked tetrapeptide (A2pm->D-ala), one uncrosslinked tetrapaptide) (middle of chain) → N-Acetyl-D-glucosamine(anhydrous)N-Acetylmuramyl-tetrapeptide + two disacharide linked murein units, tetrapeptide corsslinked tetrapeptide (A2pm->D-ala) (middle of chain)  (periplasm)
   Genes: fig|83333.1.peg.2656 or fig|83333.1.peg.1179 or fig|83333.1.peg.2914 or fig|83333.1.peg.2528 or fig|83333.1.peg.4300 or fig|83333.1.peg.2769

34. CustomReaction
   two disacharide linked murein units, tetrapeptide corsslinked tetrapeptide (A2pm->D-ala) (middle of chain) + H2O → two linked disacharide tetrapeptide murein units (uncrosslinked, middle of chain)  (periplasm)
   Genes: fig|83333.1.peg.3125 or fig|83333.1.peg.2302 or fig|83333.1.peg.2108

35. CustomReaction
   two linked disacharide tetrapeptide murein units (uncrosslinked, middle of chain) → 2 N-Acetyl-D-glucosamine(anhydrous)N-Acetylmuramyl-tetrapeptide  (periplasm)
   Genes: fig|83333.1.peg.2528 or fig|83333.1.peg.2914 or fig|83333.1.peg.4300 or fig|83333.1.peg.2769 or fig|83333.1.peg.2656 or fig|83333.1.peg.1179

36. CustomReaction
   H2O + two disacharide linked murein units, tripeptide crosslinked tripeptide (A2pm->A2pm) (middle of chain) → two linked disacharide tripeptide murein units (uncrosslinked, middle of chain)  (periplasm)
   Genes: unknown gene

37. CustomReaction
   two linked disacharide tripeptide murein units (uncrosslinked, middle of chain) → 2 N-Acetyl-D-glucosamine(anhydrous)N-Acetylmuramyl-tripeptide  (periplasm)
   Genes: fig|83333.1.peg.1179 or fig|83333.1.peg.2914 or fig|83333.1.peg.2528 or fig|83333.1.peg.4300 or fig|83333.1.peg.2769 or fig|83333.1.peg.2656

38. CustomReaction
   H2O + two disacharide linked murein units, pentapeptide corsslinked tripeptide (A2pm->A2pm) (middle of chain) → two linked disacharide pentapeptide and tripeptide murein units (uncrosslinked, middle of chain)  (periplasm)
   Genes: unknown gene

Subsystem: Murein Recycling